One subsystem of SRR9222477.asm1 (Gibbons-Lab/2021_microbiome_course_data), a genome-scale metabolic model of an organism or community that the file does not name: 51 reactions and 31 genes.
The model file names no subsystems; reactions are grouped by the subsystem or pathway that their identifiers have in BiGG, VMH, KEGG or MetaCyc, so a group may be only a fragment of its pathway.

- L Arabinitol [extracellular space] ⇌ L Arabinitol [cytosol]. L arabinitol transport via passive diffusion, no gene assigned.
- Acetaldehyde [extracellular space] ⇌ Acetaldehyde [cytosol]. Acetaldehyde reversible transport, spontaneous (no gene).
- N-Acetyl-L-glutamate [cytosol] ⇌ N-Acetyl-L-glutamate [extracellular space]. Transport of N-Acetyl-L-Glutamate, Diffusion, no gene assigned.
- N-Acetylneuraminate [extracellular space] + H+ [extracellular space] → N-Acetylneuraminate [cytosol] + H+ [cytosol]. N-acetylneuraminate proton symport, no gene assigned.
- L-Alanine [extracellular space] + H+ [extracellular space] → L-Alanine [cytosol] + H+ [cytosol]. L alanine reversible transport via proton symport, encoded by k141_71_52.
- L-Alanine [extracellular space] + Sodium [extracellular space] → L-Alanine [cytosol] + Sodium [cytosol]. Alanine-Sodium symporter, encoded by k141_71_52 or k141_71_61 or k141_82_17.
- L-Arginine [extracellular space] + H+ [extracellular space] → L-Arginine [cytosol] + H+ [cytosol]. L arganine reversible transport via proton symport, encoded by k141_82_17.
- L-Arginine [extracellular space] ⇌ L-Arginine [cytosol]. ARGtiDF, encoded by k141_82_17.
- L-Asparagine [extracellular space] + Sodium [extracellular space] → L-Asparagine [cytosol] + Sodium [cytosol]. L-asparagine transport in via sodium symport, encoded by k141_71_61.
- Benzoate [extracellular space] ⇌ Benzoate [cytosol]. Benzoate transport (diffusion), spontaneous (no gene).
- ATP [cytosol] + 2 Calcium [cytosol] + H2O [cytosol] → ADP [cytosol] + 2 Calcium [extracellular space] + H+ [extracellular space] + Phosphate [cytosol]. CAATPS, encoded by k141_21_34.
- CO2 [extracellular space] ⇌ CO2 [cytosol]. CO2 transporter via diffusion, spontaneous (no gene).
- Cytidine [extracellular space] + Sodium [extracellular space] → Cytidine [cytosol] + Sodium [cytosol]. Cytidine transport in via sodium symport, encoded by k141_138_13.
- Deoxyadenosine [extracellular space] + H+ [extracellular space] → Deoxyadenosine [cytosol] + H+ [cytosol]. Deoxyadenosine transport in via proton symport, encoded by k141_138_13.
- Deoxycytidine [extracellular space] + H+ [extracellular space] → Deoxycytidine [cytosol] + H+ [cytosol]. Deoxycytidine transport in via proton symport, encoded by k141_138_13.
- Deoxyguanosine [extracellular space] + H+ [extracellular space] → Deoxyguanosine [cytosol] + H+ [cytosol]. Deoxyguanosine transport in via proton symport, encoded by k141_138_13.
- Deoxyinosine [extracellular space] + H+ [extracellular space] → Deoxyinosine [cytosol] + H+ [cytosol]. Deoxyinosine transport in via proton symport, encoded by k141_138_13.
- ATP [cytosol] + Deoxyribose [extracellular space] + H2O [cytosol] → ADP [cytosol] + Deoxyribose [cytosol] + H+ [cytosol] + Phosphate [cytosol]. Deoxyribose transport via ABC system, encoded by k141_99_49.
- Deoxyuridine [extracellular space] + H+ [extracellular space] → Deoxyuridine [cytosol] + H+ [cytosol]. Deoxyuridine transport in via proton symport, encoded by k141_138_13.
- Fe2+ [extracellular space] → Fe2+ [cytosol]. Iron  II  transport, encoded by k141_116_20 or k141_148_12 or k141_166_49 or k141_179_26 or k141_42_57.
- D-Glucose [extracellular space] + H+ [extracellular space] → D-Glucose [cytosol] + H+ [cytosol]. D-glucose transport in via proton symport, encoded by k141_128_125 or k141_99_102.
- Glycolate [extracellular space] ⇌ Glycolate [cytosol]. Glycolate transport via diffusion, no gene assigned.
- Glycine [extracellular space] + H+ [extracellular space] → Glycine [cytosol] + H+ [cytosol]. Glycine reversible transport via proton symport, encoded by k141_71_52.
- Glycine [extracellular space] + Sodium [extracellular space] → Glycine [cytosol] + Sodium [cytosol]. Glycine transport via sodium symport, encoded by k141_71_61.
- Guanine [extracellular space] ⇌ Guanine [cytosol]. Guanine transport, encoded by k141_6_14.
- Guanine [extracellular space] + H+ [extracellular space] → Guanine [cytosol] + H+ [cytosol]. Guanine reversible transport via proton symport, encoded by k141_43_38.
- H2O [extracellular space] ⇌ H2O [cytosol]. H2O transport via diffusion, encoded by k141_43_49 or k141_99_102 (can also be spontaneous).
- H+ [extracellular space] + Hypoxanthine [extracellular space] → H+ [cytosol] + Hypoxanthine [cytosol]. Hypoxanthine reversible transport via proton symport, encoded by k141_43_38.
- H+ [extracellular space] + Potassium [extracellular space] → H+ [cytosol] + Potassium [cytosol]. Potassium reversible transport  via proton symport, encoded by k141_45_49.
- H+ [extracellular space] + Lactose [extracellular space] → H+ [cytosol] + Lactose [cytosol]. Lactose transport via proton symport, no gene assigned.
- L-Lysine [extracellular space] ⇌ L-Lysine [cytosol]. LYStiDF, encoded by k141_82_17.
- H+ [extracellular space] + D-Mannose [extracellular space] → H+ [cytosol] + D-Mannose [cytosol]. D mannose transport in via proton symport, encoded by k141_45_53 or k141_71_28.
- Nicotinate [extracellular space] ⇌ Nicotinate [cytosol]. Nicotinic acid transport, no gene assigned.
- Sodium [extracellular space] → Sodium [cytosol]. Sodium transport (uniport), encoded by k141_43_49 or k141_99_102.
- H+ [extracellular space] + Sodium [cytosol] → H+ [cytosol] + Sodium [extracellular space]. Sodium proton antiporter  HNA is 11, encoded by k141_168_3 or k141_181_19 or k141_192_29 or k141_32_12 or k141_69_97 or k141_72_30.
- Nicotinamide [extracellular space] ⇌ Nicotinamide [cytosol]. Nicotinamide acid uptake, no gene assigned.
- Nitric oxide [extracellular space] ⇌ Nitric oxide [cytosol]. NO transport (diffusion), no gene assigned.
- Octadecenoate (n-C18:1) [extracellular space] ⇌ Octadecenoate (n-C18:1) [cytosol]. Octadecenoate  n C181  transport in via uniport, no gene assigned.
- Ornithine [extracellular space] ⇌ Ornithine [cytosol]. Ornithine transport via diffusion, encoded by k141_82_17.
- Protoheme [extracellular space] ⇌ Protoheme [cytosol]. Heme transport, no gene assigned.
- H+ [extracellular space] + Phosphate [extracellular space] → H+ [cytosol] + Phosphate [cytosol]. Phosphate reversible transport via symport, encoded by k141_36_80.
- H+ [extracellular space] + L-Proline [extracellular space] → H+ [cytosol] + L-Proline [cytosol]. L proline reversible transport via proton symport, encoded by k141_146_29 or k141_42_23 or k141_43_49 or k141_99_102.
- Sodium [extracellular space] + L-Proline [extracellular space] → Sodium [cytosol] + L-Proline [cytosol]. Na+/Proline-L symporter, encoded by k141_43_49.
- H+ [extracellular space] + Spermidine [cytosol] → H+ [cytosol] + Spermidine [extracellular space]. Spermidine transport in via proton antiport, no gene assigned.
- H+ [extracellular space] + Succinate [extracellular space] → H+ [cytosol] + Succinate [cytosol]. Succinate transport via proton symport, encoded by k141_128_62.
- Sodium [extracellular space] + Thymidine [extracellular space] → Sodium [cytosol] + Thymidine [cytosol]. Thymidine transport in via sodium symport, encoded by k141_138_13.
- Thymine [extracellular space] ⇌ Thymine [cytosol]. Thymine reversible transport via facilated diffusion, encoded by k141_6_14.
- Uracil [extracellular space] ⇌ Uracil [cytosol]. Uracil transport via facilated diffusion, encoded by k141_193_60 or k141_6_14.
- Urea [extracellular space] ⇌ Urea [cytosol]. Urea transport via facilitate diffusion, encoded by k141_43_49 or k141_99_102.
- H+ [extracellular space] + Uridine [extracellular space] → H+ [cytosol] + Uridine [cytosol]. Uridine transport in via proton symport, encoded by k141_138_13.
- D-Xylose [extracellular space] ⇌ D-Xylose [cytosol]. D xylose reversible transport, encoded by k141_138_1.

Genes: k141_71_52, k141_71_61, k141_82_17, k141_21_34, k141_138_13, k141_99_49, k141_116_20, k141_148_12, k141_166_49, k141_179_26, k141_42_57, k141_128_125, k141_99_102, k141_6_14, k141_43_38, k141_43_49, k141_45_49, k141_45_53, k141_71_28, k141_168_3, k141_181_19, k141_192_29, k141_32_12, k141_69_97, k141_72_30, k141_36_80, k141_146_29, k141_42_23, k141_128_62, k141_193_60, k141_138_1

Subsystem: Transport, extracellular